Model Exported from COBRA Toolbox (SystemsBioinformatics/ecmtool): Purine metabolism
Organism: an organism or community that the file does not name
5 reactions and 4 genes.

1. Phosphoribosylaminoimidazolecarboxamide formyltransferase, EC 2.1.2.3
   10-Formyltetrahydrofolate + AICAR ⇌ Tetrahydrofolate + FAICAR  (cytosol_0)
   Genes: RL_RS24295
   Note: Insertions in purH cause growth defects on minimal media according to Wheatley et al. 2017

2. IMP cyclohydrolase, EC 3.5.4.10
   H2O + IMP ⇌ FAICAR  (cytosol_0)
   Genes: RL_RS24295
   Note: Insertions in purH cause growth defects on minimal media according to Wheatley et al. 2017

3. Adenylosuccinate synthetase, EC 6.3.4.4
   ATP + L-Aspartate + IMP → ADP + Phosphate + 2 H+ + Adenylosuccinate  (cytosol_0)
   Genes: RL_RS19430
   Note: PurA detected in bacteroid proteome; insertions cause growth defects on minimal media according to Wheatley et al. 2017

4. Adenylosuccinate lyase, EC 4.3.2.2
   Adenylosuccinate ⇌ AMP + Fumarate  (cytosol_0)
   Genes: RL_RS13410
   Note: PurB detected in bacteroid proteome; gene essential for growth on minimal media according to Wheatley et al. 2017

5. Adenylate kinase: AMP, EC 2.7.4.3
   ATP + AMP ⇌ 2 ADP  (cytosol_0)
   Genes: RL_RS09350
   Note: Adk1 detected in bacteroid proteome; gene essential for growth on minimal media according to Wheatley et al. 2017

Genes: RL_RS24295, RL_RS19430, RL_RS13410, RL_RS09350